One subsystem of wProt1 (hongzhonglu/digital_cell_course), a genome-scale metabolic model of Saccharomyces cerevisiae S288C: 23 reactions and 28 genes.
The model file names no subsystems; reactions are grouped by the subsystem or pathway that their identifiers have in BiGG, VMH, KEGG or MetaCyc, so a group may be only a fragment of its pathway.

1. gamma-glutamylcysteine synthetase (No1)
   ATP + L-cysteine + L-glutamate + 2.72598e-08 prot_P32477 → ADP + H+ + L-gamma-glutamyl-L-cysteine + phosphate  (cytoplasm)
   Genes: GSH1

2. glutathione synthetase (No1)
   ATP + L-gamma-glutamyl-L-cysteine + L-glycine + 2.13675e-05 prot_Q08220 → ADP + glutathione + H+ + phosphate  (cytoplasm)
   Genes: GSH2

3. g-glutamyltransferase (No1)
   glutathione + L-alanine + 1.54321e-06 prot_Q05902 → L-cysteinylglycine + L-gamma-glutamyl-L-alanine  (cytoplasm)
   Genes: ECM38

4. glutathione peridoxase (arm)
   2 glutathione + hydrogen peroxide → pmet_r_0483  (cytoplasm)
   Genes: URE2 or GPX2 or GRX1 or GRX2 or HYR1 or GPX1

5. glutathione oxidoreductase (arm)
   glutathione disulfide + H+ + NADPH → pmet_r_0481  (cytoplasm)
   Genes: (GRX1 and GLR1) or (GRX3 and GLR1) or (GRX2 and GLR1) or (GRX4 and GLR1)

6. glutathione oxidoreductase (No1)
   glutathione disulfide [mitochondrion] + H+ [mitochondrion] + NADPH [mitochondrion] + 3.08642e-07 prot_P41921 [cytoplasm] + 3.08642e-07 prot_Q02784 [cytoplasm] → 2 glutathione [mitochondrion] + NADP(+) [mitochondrion]
   Genes: GRX5 and GLR1

7. isocitrate dehydrogenase (No1)
   isocitrate [mitochondrion] + NADP(+) [mitochondrion] + 9.92063e-06 prot_P21954 [cytoplasm] → 2-oxoglutarate [mitochondrion] + CO2 [mitochondrion] + NADPH [mitochondrion]
   Genes: IDP1

8. isocitrate dehydrogenase (NADP+), peroxisomal (No1)
   isocitrate [peroxisome] + NADP(+) [peroxisome] + 4.76463e-06 prot_P53982 [cytoplasm] → 2-oxoglutarate [peroxisome] + CO2 [peroxisome] + NADPH [peroxisome]
   Genes: IDP3

9. ornithine decarboxylase (No1)
   H+ + ornithine + 6.61376e-05 prot_P08432 → CO2 + putrescine  (cytoplasm)
   Genes: SPE1

10. spermidine synthase (No1)
   putrescine + S-adenosylmethioninamine + 0.000146199 prot_Q12074 → 5'-S-methyl-5'-thioadenosine + H+ + spermidine  (cytoplasm)
   Genes: SPE3

11. spermine synthase (No1)
   S-adenosylmethioninamine + spermidine + 8.68056e-06 prot_Q12455 → 5'-S-methyl-5'-thioadenosine + H+ + spermine  (cytoplasm)
   Genes: SPE4

12. ribonucleotide reductase (arm)
   ADP + TRX1 → pmet_r_0974  (cytoplasm)
   Genes: RNR1 or RNR4 or RNR3 or RNR2

13. ribonucleotide reductase (arm)
   ADP + TRX1 → pmet_r_0975  (nucleus)
   Genes: RNR1 or RNR4 or RNR3 or RNR2

14. ribonucleotide reductase (arm)
   CDP + TRX1 → pmet_r_0976  (cytoplasm)
   Genes: RNR1 or RNR4 or RNR3 or RNR2

15. ribonucleotide reductase (arm)
   CDP + TRX1 → pmet_r_0977  (nucleus)
   Genes: RNR1 or RNR4 or RNR3 or RNR2

16. ribonucleotide reductase (arm)
   GDP + TRX1 → pmet_r_0978  (cytoplasm)
   Genes: RNR1 or RNR4 or RNR3 or RNR2

17. ribonucleotide reductase (arm)
   GDP + TRX1 → pmet_r_0979  (nucleus)
   Genes: RNR1 or RNR4 or RNR3 or RNR2

18. thioredoxin reductase (NADPH) (arm)
   H+ + NADPH + TRX1 disulphide → pmet_r_1039  (mitochondrion)
   Genes: (TRX3 and TRR2) or (TRX3 and GLR1)

19. glutathione peridoxase (reversible) (arm)
   glutathione disulfide + 2 H2O → pmet_r_0483_REV  (cytoplasm)
   Genes: URE2 or GPX2 or GRX1 or GRX2 or HYR1 or GPX1

20. glucose 6-phosphate dehydrogenase (No1)
   D-glucose 6-phosphate + NADP(+) + 4.38966e-07 prot_P11412 → 6-O-phosphono-D-glucono-1,5-lactone + H+ + NADPH  (cytoplasm)
   Genes: ZWF1

21. isocitrate dehydrogenase (NADP) (No1)
   isocitrate + NADP(+) + 4.76463e-06 prot_P41939 → 2-oxoglutarate + CO2 + NADPH  (cytoplasm)
   Genes: IDP2

22. isocitrate dehydrogenase (NADP) (reversible) (No1)
   2-oxoglutarate + CO2 + NADPH + 3.85802e-06 prot_P41939 → isocitrate + NADP(+)  (cytoplasm)
   Genes: IDP2

23. phosphogluconate dehydrogenase (arm)
   6-phospho-D-gluconate + NADP(+) → pmet_r_0889  (cytoplasm)
   Genes: GND2 or GND1

Subsystem: Glutathione metabolism